B_wexlerae (DriesClose/Validation-PaRMMoSaHN): D-galactose degradation I (Leloir pathway)
Organism: an organism or community that the file does not name
14 reactions and 6 genes.

reaction | equation | compartment | EC | gene rule | PMID
rxn00214_c0: UDPglucose 4-epimerase | UDP-glucose <-> UDP-galactose | cytosol | 5.1.3.2 | KMAKEL_04515 | -
rxn00701_c0: UDPglucose:alpha-D-galactose-1-phosphate uridylyltransferase | UDP-glucose + D-Galactose 1-phosphate <-> Glucose-1-phosphate + UDP-galactose | cytosol | 2.7.7.12 | KMAKEL_06465 or KMAKEL_17795 | -
rxn00704_c0: alpha-D-Glucose 1-phosphate 1,6-phosphomutase | Glucose-1-phosphate <-> D-glucose-6-phosphate | cytosol | 5.4.2.2, 2.7.5.1 | KMAKEL_07510 | -
rxn12204_c0: alpha-D-glucose 1,6-phosphomutase | Glucose-1-phosphate <-> beta-D-Glucose 6-phosphate | cytosol | 5.4.2.2, 2.7.5.1 | KMAKEL_07510 | -
rxn00295_c0: UDP-N-acetyl-D-glucosamine 4-epimerase | UDP-N-acetylglucosamine <-> UDP-N-acetyl-D-galactosamine | cytosol | 5.1.3.7 | KMAKEL_04515 | -
rxn00778_c0: D-Ribose 1,5-phosphomutase | Ribose 1-phosphate <-> ribose-5-phosphate | cytosol | 5.4.2.7, 2.7.5.6 | KMAKEL_07510 or KMAKEL_08225 | -
rxn01171_c0: D-glucose 1-epimerase | D-Glucose <-> beta-D-Glucose | cytosol | 5.1.3.3 | KMAKEL_19030 | -
rxn02138_c0: dTDPglucose 4-epimerase | dTDPglucose <-> dTDP-galactose | cytosol | 5.1.3.2 | KMAKEL_04515 | -
rxn02379_c0: alpha-D-Hexose 1-phosphate 1,6-phosphomutase | alpha-D-Hexose 1-phosphate <-> alpha-D-Hexose 6-phosphate | cytosol | 5.4.2.2, 2.7.5.1 | KMAKEL_07510 | -
rxn08582_c0: aldose-1-epimerase | beta D-Galactose <-> Galactose | cytosol | 5.1.3.3 | KMAKEL_19030 | -
rxn00808_c0: ATP:D-galactose 1-phosphotransferase | ATP + Galactose -> H+ + ADP + D-Galactose 1-phosphate | cytosol | 2.7.1.6 | - | -
rxn15115_c0: D-Ribose 1,5-phosphomutase | Ribose 1-phosphate <-> alpha-D-Ribose 5-phosphate | cytosol | 5.4.2.7, 2.7.5.6 | KMAKEL_07510 or KMAKEL_08225 | -
rxn15120_c0: ATP:D-galactose 1-phosphotransferase | ATP + beta D-Galactose -> H+ + ADP + D-Galactose 1-phosphate | cytosol | 2.7.1.6 | - | -
rxn15121_c0: ATP:D-galactose 1-phosphotransferase | ATP + alpha-D-Galactose -> H+ + ADP + D-Galactose 1-phosphate | cytosol | 2.7.1.6 | - | -

Genes: KMAKEL_04515, KMAKEL_06465, KMAKEL_17795, KMAKEL_07510, KMAKEL_08225, KMAKEL_19030